39488.0 (lanl/friendlyNets): Fatty acid biosynthesis
Organism: Anaerobutyricum hallii
24 reactions and 12 genes.
The model file names no subsystems; reactions are grouped by the subsystem or pathway that their identifiers have in BiGG, VMH, KEGG or MetaCyc, so a group may be only a fragment of its pathway.

reaction | equation | compartment | EC | gene rule | PMID
(3R)-3-Hydroxybutanoyl-[acyl-carrier-protein] hydro-lyase | (R)-3-Hydroxyoctanoyl-[acyl-carrier protein] <-> (2E)-Octenoyl-[acp] + H2O | cytosol | 2.3.1.85, 2.3.1.86, 4.2.1.58 | QUF80990.1 | -
(3R)-3-Hydroxybutanoyl-[acyl-carrier-protein] hydro-lyase | (R)-3-Hydroxybutanoyl-[acyl-carrier protein] <-> But-2-enoyl-[acyl-carrier protein] + H2O | cytosol | 4.2.1.58 | QUF80990.1 | -
(3R)-3-Hydroxypalmitoyl-[acyl-carrier-protein] hydro-lyase | HMA <-> (2E)-Tetradecenoyl-[acp] + H2O | cytosol | 2.3.1.85, 2.3.1.86, 4.2.1.59 | QUF80990.1 | -
(3R)-3-Hydroxypalmitoyl-[acyl-carrier-protein]:NADP+ oxidoreductase | R-3-hydroxypalmitoyl-acyl-carrierprotein- + NADP <-> 3-oxohexadecanoyl-acp + NADPH | cytosol | 1.1.1.100, 2.3.1.85, 2.3.1.86 | QUF80987.1 | -
(3R)-3-Hydroxydodecanoyl-[acyl-carrier-protein]:NADP+ oxidoreductase | D-3-Hydroxydodecanoyl-[acp] + NADP <-> NADPH + 3-oxododecanoyl-acp | cytosol | 1.1.1.100, 2.3.1.85, 2.3.1.86 | QUF80987.1 | -
(3R)-3-Hydroxydecanoyl-[acyl-carrier-protein]:NADP+ oxidoreductase | (R)-3-Hydroxydecanoyl-[acyl-carrier protein] + NADP <-> 3-oxodecanoyl-acp + NADPH + H+ | cytosol | 1.1.1.100, 2.3.1.85, 2.3.1.86 | QUF80987.1 | -
(3R)-3-Hydroxyhexanoyl-[acyl-carrier-protein]:NADP+ oxidoreductase | D-3-Hydroxyhexanoyl-[acp] + NADP <-> NADPH + 3-Oxohexanoyl-[acp] | cytosol | 1.1.1.100, 2.3.1.85, 2.3.1.86 | QUF80987.1 | -
(3R)-3-Hydroxybutanoyl-[acyl-carrier-protein] hydro-lyase | D-3-Hydroxyhexanoyl-[acp] <-> (2E)-Hexenoyl-[acp] + H2O | cytosol | 2.3.1.85, 2.3.1.86, 4.2.1.58 | QUF80990.1 | -
(3R)-3-Hydroxybutanoyl-[acyl-carrier protein]:NADP+ oxidoreductase | NADP + (R)-3-Hydroxybutanoyl-[acyl-carrier protein] <-> NADPH + Acetoacetyl-ACP | cytosol | 1.1.1.100, 2.3.1.85, 2.3.1.86 | QUF80987.1 | -
Palmitate:CoA ligase (AMP-forming) | ATP + CoA + Palmitate -> Palmitoyl-CoA + PPi + AMP + H+ | cytosol | 6.2.1.3 | QUF81344.1 or QUF80107.1 or QUF81849.1 | -
(3R)-3-Hydroxytetradecanoyl-[acyl-carrier-protein]:NADP+ oxidoreductase | NADP + HMA <-> NADPH + 3-oxotetradecanoyl-acp | cytosol | 1.1.1.100, 2.3.1.85, 2.3.1.86 | QUF80987.1 | -
(3R)-3-Hydroxybutanoyl-[acyl-carrier-protein] hydro-lyase | D-3-Hydroxydodecanoyl-[acp] <-> (2E)-Dodecenoyl-[acp] + H2O | cytosol | 2.3.1.85, 2.3.1.86, 4.2.1.58 | QUF80990.1 | -
Acetyl-CoA:carbon-dioxide ligase (ADP-forming) | ATP + Acetyl-CoA + H2CO3 -> ADP + Phosphate + H+ + Malonyl-CoA | cytosol | 6.4.1.2 | QUF80992.1 or QUF81214.1 or QUF81214.1 | -
Malonyl-CoA:[acyl-carrier-protein] S-malonyltransferase | H+ + Malonyl-CoA + ACP <-> CoA + Malonyl-acyl-carrierprotein- | cytosol | 2.3.1.39, 2.3.1.85, 2.3.1.86 | QUF80986.1 or QUF80984.1 or QUF79780.1 | -
butyryl-[acyl-carrier protein]:malonyl-[acyl-carrier-protein] C-acyltransferase (decarboxylating) | Butyryl-ACP + Malonyl-acyl-carrierprotein- -> 3-Oxohexanoyl-[acp] + CO2 + ACP | cytosol | 2.3.1.179, 2.3.1.180, 2.3.1.41 | QUF80988.1 | -
acetyl-CoA:[acyl-carrier-protein] S-acetyltransferase | Acetyl-CoA + ACP <-> CoA + Acetyl-ACP | cytosol | 2.3.1.179, 2.3.1.180, 2.3.1.38 | QUF80984.1 or QUF79780.1 | -
Acyl-[acyl-carrier-protein]:malonyl-[acyl-carrier-protein] C-acyltransferase (decarboxylating) | Acetyl-ACP + Malonyl-acyl-carrierprotein- -> CO2 + Acetoacetyl-ACP + ACP | cytosol | 2.3.1.179, 2.3.1.180, 2.3.1.41 | QUF80988.1 | -
hexanoyl-[acyl-carrier protein]:malonyl-[acyl-carrier-protein] C-acyltransferase (decarboxylating) | Hexanoyl-ACP + H+ + Malonyl-acyl-carrierprotein- -> 3-oxooctanoyl-acp + CO2 + ACP | cytosol | 2.3.1.179, 2.3.1.180, 2.3.1.41 | QUF80988.1 | -
(3R)-3-Hydroxyoctanoyl-[acyl-carrier-protein]:NADP+ oxidoreductase | NADP + (R)-3-Hydroxyoctanoyl-[acyl-carrier protein] <-> NADPH + H+ + 3-oxooctanoyl-acp | cytosol | 1.1.1.100, 2.3.1.85, 2.3.1.86 | QUF80987.1 | -
FabH | Acetyl-CoA + Malonyl-acyl-carrierprotein- -> Acetoacetyl-ACP + CoA + CO2 | cytosol | 2.3.1.180 | QUF80983.1 | -
Decanoyl-[acyl-carrier protein]:malonyl-[acyl-carrier-protein] C-acyltransferase (decarboxylating) | Decanoyl-ACP + Malonyl-acyl-carrierprotein- -> 3-oxododecanoyl-acp + CO2 + ACP | cytosol | 2.3.1.179, 2.3.1.180, 2.3.1.41 | QUF80988.1 | -
dodecanoyl-[acyl-carrier-protein]:malonyl-[acyl-carrier-protein] C-acyltransferase (decarboxylating) | Dodecanoyl-ACP + Malonyl-acyl-carrierprotein- -> 3-oxotetradecanoyl-acp + CO2 + ACP | cytosol | 2.3.1.179, 2.3.1.180, 2.3.1.41 | QUF80988.1 | -
Tetradecanoyl-[acyl-carrier protein]:malonyl-[acyl-carrier-protein] C-acyltransferase (decarboxylating) | Myristoyl-ACP + Malonyl-acyl-carrierprotein- -> CO2 + 3-oxohexadecanoyl-acp + ACP | cytosol | 2.3.1.179, 2.3.1.180, 2.3.1.41 | QUF80988.1 | -
Octanoyl-[acyl-carrier protein]:malonyl-[acyl-carrier-protein] C-acyltransferase (decarboxylating) | Octanoyl-ACP + Malonyl-acyl-carrierprotein- -> CO2 + 3-oxodecanoyl-acp + ACP | cytosol | 2.3.1.179, 2.3.1.180, 2.3.1.41 | QUF80988.1 | -